One subsystem of CL_bin_2_pep (JianfengLiu1/Biohydrogen_GEMs_iMeta), a genome-scale metabolic model of an organism or community that the file does not name: 17 reactions and 19 genes.
The model file names no subsystems; reactions are grouped by the subsystem or pathway that their identifiers have in BiGG, VMH, KEGG or MetaCyc, so a group may be only a fragment of its pathway.

reaction | equation | compartment | EC | gene rule | PMID
Shikimate dehydrogenase | 3-Dehydroshikimate + H+ + NADPH ⇌ NADP+ + Shikimate | cytosol | 1.1.1.25, 1.1.1.282 | CL_bin_2_GM000336 | -
Shikimate kinase | ATP + Shikimate → ADP + H+ + Shikimate 5-phosphate | cytosol | 2.7.1.71 | CL_bin_2_GM000334 | -
3-phosphoshikimate 1-carboxyvinyltransferase | Phosphoenolpyruvate + Shikimate 5-phosphate ⇌ 5-O-(1-Carboxyvinyl)-3-phosphoshikimate + Phosphate | cytosol | 2.5.1.19 | CL_bin_2_GM001715 | -
Chorismate synthase | 5-O-(1-Carboxyvinyl)-3-phosphoshikimate → Chorismate + Phosphate | cytosol | 4.2.3.5 | CL_bin_2_GM000335 | -
Anthranilate synthase | Chorismate + L-Glutamine → Anthranilate + L-Glutamate + H+ + Pyruvate | cytosol | 4.1.3.27 | CL_bin_2_GM001704 | -
Anthranilate phosphoribosyltransferase | Anthranilate + 5-Phospho-alpha-D-ribose 1-diphosphate → Diphosphate + N-(5-Phospho-D-ribosyl)anthranilate | cytosol | 2.4.2.18 | CL_bin_2_GM001705 | -
Phosphoribosylanthranilate isomerase (irreversible) | N-(5-Phospho-D-ribosyl)anthranilate → 1-(2-Carboxyphenylamino)-1-deoxy-D-ribulose 5-phosphate | cytosol | 5.3.1.24 | CL_bin_2_GM001707 | -
Indole-3-glycerol-phosphate synthase | 1-(2-Carboxyphenylamino)-1-deoxy-D-ribulose 5-phosphate + H+ → C'-(3-Indolyl)-glycerol 3-phosphate + CO2 + H2O | cytosol | 4.1.1.48 | CL_bin_2_GM001706 | -
Tryptophan synthase (indoleglycerol phosphate) | C'-(3-Indolyl)-glycerol 3-phosphate + L-Serine → Glyceraldehyde 3-phosphate + H2O + L-Tryptophan | cytosol | 4.2.1.20 | CL_bin_2_GM001708 or (CL_bin_2_GM001690 and CL_bin_2_GM001709) or (CL_bin_2_GM001708 and CL_bin_2_GM001709) | -
Tryptophan synthase (indoleglycerol phosphate) | C'-(3-Indolyl)-glycerol 3-phosphate → Glyceraldehyde 3-phosphate + Indole | cytosol | 4.1.2.8, 4.2.1.20 | CL_bin_2_GM001708 or CL_bin_2_GM001709 | -
Tryptophan synthase (indole) | Indole + L-Serine → H2O + L-Tryptophan | cytosol | 4.2.1.122, 4.2.1.20 | CL_bin_2_GM001708 | -
Phenylalanine transaminase | 2-Oxoglutarate + L-Phenylalanine ⇌ L-Glutamate + Phenylpyruvate | cytosol | 2.6.1.1, 2.6.1.5, 2.6.1.57, 2.6.1.9 | CL_bin_2_GM001165 or CL_bin_2_GM001255 or CL_bin_2_GM001424 | -
Tyrosine transaminase | 2-Oxoglutarate + L-Tyrosine ⇌ 3-(4-Hydroxyphenyl)pyruvate + L-Glutamate | cytosol | 2.6.1.1, 2.6.1.5, 2.6.1.57, 2.6.1.9 | CL_bin_2_GM001165 or CL_bin_2_GM001255 or CL_bin_2_GM001424 | -
Tyrosine transaminase  irreversible | 3-(4-Hydroxyphenyl)pyruvate + L-Glutamate → 2-Oxoglutarate + L-Tyrosine | cytosol | 2.6.1.1, 2.6.1.5, 2.6.1.57, 2.6.1.9 | - | -
Chorismate mutase | Chorismate → Prephenate | cytosol | 5.4.99.5 | CL_bin_2_GM000055 or CL_bin_2_GM001702 or CL_bin_2_GM001713 | -
Prephenate dehydrogenase | NAD+ + Prephenate → 3-(4-Hydroxyphenyl)pyruvate + CO2 + NADH | cytosol | 1.3.1.12 | CL_bin_2_GM001714 | -
Prephenate dehydratase | H+ + Prephenate → CO2 + H2O + Phenylpyruvate | cytosol | 4.2.1.51, 4.2.1.91 | CL_bin_2_GM000055 or CL_bin_2_GM000232 | -

Subsystem: Tyrosine, Tryptophan, and Phenylalanine Metabolism